Reactions with no subsystem in Alistipes putredinis DSM 17216
Subsystem of EMBL GEMs Alistipes putredinis DSM 17216, a genome-scale metabolic model of Alistipes putredinis DSM 17216. It holds 9 reactions and 5 genes.

1. Cysteine transaminase irreversible, EC 2.6.1.3
   L-Glutamate + Mercaptopyruvate => 2-Oxoglutarate + L-Cysteine  (cytosol)

2. Biomass reaction
   0.000215957 10-Formyltetrahydrofolate + 0.497466 L-Alanine + 0.000215957 S-Adenosyl-L-methionine + 0.286451 L-Arginine + 0.233442 L-Asparagine + 0.233442 L-Aspartate + 52.4155 ATP + 0.00504062 Calcium + 0.00504062 Chloride + 0.000557809 CoA + 9.68419e-05 Co2+ + 0.129292 CTP + 0.000686609 Cu2+ + 0.0886878 L-Cysteine + 0.0253397 DATP + 0.0261638 DCTP + 0.0261638 DGTP + 0.0253397 DTTP + 0.000215957 FAD + 0.00650293 Fe2+ + 0.00756142 Fe3+ + 0.254849 L-Glutamine + 0.254849 L-Glutamate + 0.59329 Glycine + 0.208303 GTP + 47.0666 H2O + 0.0917461 L-Histidine + 0.281354 L-Isoleucine + 0.189029 Potassium + 0.436303 L-Leucine + 0.332324 L-Lysine + 0.148832 L-Methionine + 0.00840103 Magnesium + 0.000215957 5,10-Methylenetetrahydrofolate + 0.000669178 Mn2+ + 9.68419e-05 Menaquinol 8 + 0.00177318 NAD+ + 0.000432883 NADP+ + 0.179414 L-Phenylalanine + 0.214074 L-Proline + 0.000215957 Pyridoxal 5'-phosphate + 0.000215957 Riboflavin + 0.208977 L-Serine + 0.004201 Sulfate + 0.000215957 5,6,7,8-Tetrahydrofolate + 0.000215957 Thiamine diphosphate + 0.245675 L-Threonine + 0.0550478 L-Tryptophan + 0.133541 L-Tyrosine + 0.0968419 Undecaprenyl-diphospho-N-acetylmuramoyl-(N-acetylglucosamine)-L-ala-D-glu-meso-2,6-diaminopimeloyl-D-ala-D-ala + 0.139553 UTP + 0.409798 L-Valine + 0.000330231 Zinc => 52.2462 ADP + 52.2462 H+ + 52.242 Phosphate + 0.749462 Diphosphate  (cytosol)

3. NAD(P)H-flavin oxidoreductase, EC 1.5.1.39
   Reduced FMN + NADP+ => FMN + H+ + NADPH  (cytosol)

4. IMP cyclohydrolase, EC 3.5.4.10
   5-Formamido-1-(5-phospho-D-ribosyl)imidazole-4-carboxamide => H2O + IMP  (cytosol)
   Genes: purH [WP_004329854_1]

5. Phosphoglycerate kinase
   3-Phospho-D-glyceroyl phosphate + ADP <=> 3-Phospho-D-glycerate + ATP  (cytosol)
   Genes: ALIPUT_RS02815 [WP_004328145_1]

6. Phosphoglycerate mutase, EC 5.4.2.12
   3-Phospho-D-glycerate <=> D-Glycerate 2-phosphate  (cytosol)
   Genes: gpmI [WP_040293341_1]

7. Ferredoxin : nadp reductase
   H+ + NADH + 2 NADP+ + Ferredoxin (reduced form 4:2) => NAD+ + 2 NADPH + Ferredoxin (oxidized form 4:2)  (cytosol)
   Genes: gltA [WP_004328457_1]

8. Pyruvate synthase
   CoA + Pyruvate + Ferredoxin (oxidized form 4:2) <=> Acetyl-CoA + CO2 + H+ + Ferredoxin (reduced form 4:2)  (cytosol)
   Genes: nifJ [WP_004328900_1]

9. Hydroxymethylglutaryl CoA synthase (ir), EC 2.3.3.10
   Acetoacetyl-CoA + Acetyl-CoA + H2O => CoA + H+ + Hydroxymethylglutaryl CoA  (cytosol)